Fructose and mannose metabolism in an organism or community that the file does not name
Subsystem of gapfilled_cpd15432_c0 (C-CoMP-STC/GEM-mit1002), a genome-scale metabolic model of an organism or community that the file does not name. It holds 14 reactions and 5 genes.
The model file names no subsystems; reactions are grouped by the subsystem or pathway that their identifiers have in BiGG, VMH, KEGG or MetaCyc, so a group may be only a fragment of its pathway.

- L-Rhamnose <-> L-Rhamnulose in the cytosol. L-Rhamnose ketol-isomerase (EC 5.3.1.14), encoded by 3190.
- beta-L-Rhamnose <-> L-Rhamnulose in the cytosol. L-Rhamnose ketol-isomerase (EC 5.3.1.14), encoded by 3190.
- alpha-L-Rhamnose <-> L-Rhamnulose in the cytosol. L-Rhamnose ketol-isomerase (EC 5.3.1.14), encoded by 3190.
- L-Rhamnulose 1-phosphate <-> Glycerone-phosphate + L-Lactaldehyde in the cytosol. L-Rhamnulose-1-phosphate lactaldehyde-lyase (EC 4.1.2.19), encoded by 3191 and 3191.
- D-mannose-6-phosphate <-> D-Mannose1-phosphate in the cytosol. D-Mannose 6-phosphate 1,6-phosphomutase (EC 5.4.2.8), encoded by 1861.
- GTP + D-Mannose1-phosphate -> PPi + GDP-mannose in the cytosol. GTP:alpha-D-mannose-1-phosphate guanylyltransferase (EC 2.7.7.13), encoded by 1542 or 3464.
- GDP + D-Mannose1-phosphate -> Phosphate + GDP-mannose in the cytosol. GDP:D-mannose-1-phosphate guanylyltransferase (EC 2.7.7.22), encoded by 1542 or 3464.
- ATP + L-Fuculose <-> ADP + H+ + L-Fuculose1-phosphate in the cytosol. ATP:L-fuculose 1-phosphotransferase (EC 2.7.1.51), no gene assigned.
- ATP + D-Fructose <-> ADP + H+ + 6-O-phosphonato-beta-D-fructofuranose in the cytosol. ATP:D-fructose 6-phosphotransferase (EC 2.7.1.1, 2.7.1.4), no gene assigned.
- D-mannose-6-phosphate <-> 6-O-phosphonato-beta-D-fructofuranose in the cytosol. D-mannose-6-phosphate aldose-ketose-isomerase (EC 5.3.1.8), no gene assigned.
- H2O + 1-O-phosphonato-D-mannitol <-> Phosphate + D-Mannitol in the cytosol. D-Mannitol-1-phosphate phosphohydrolase (EC 3.1.3.22), no gene assigned.
- NAD + L-Rhamnofuranose <-> NADH + H+ + L-Rhamno-1,4-lactone in the cytosol. L-Rhamnofuranose:NAD+ 1-oxidoreductase (EC 1.1.1.173), no gene assigned.
- H2O + L-Rhamno-1,4-lactone <-> H+ + L-Rhamnonate in the cytosol. L-rhamno-1,4-lactone lactonohydrolase (EC 3.1.1.65), no gene assigned.
- L-Rhamnonate -> H2O + 2-Dehydro-3-deoxy-L-rhamnonate in the cytosol. L-Rhamnonate hydro-lyase (EC 4.2.1.90), no gene assigned.

Genes: 1542, 3464, 3190, 3191, 1861